ectocyc (bioasp/meneco): cholesterol biosynthesis I
Organism: an organism or community that the file does not name
3 reactions.
The model file names no subsystems; reactions are grouped by the subsystem or pathway that their identifiers have in BiGG, VMH, KEGG or MetaCyc, so a group may be only a fragment of its pathway.

1. RXN66-303
   H+: H + lanosterol: C30H50O + NADPH: C21H26N7O17P3 + oxygen: O2 <=> 4,4-dimethyl-14alpha-hydroxymethyl-5alpha-cholesta-8,24-dien-3beta-ol: C30H50O2 + NADP+: C21H25N7O17P3 + H2O: H2O  (CCO-CYTOSOL)

2. RXN66-304
   H+: H + 4,4-dimethyl-14alpha-hydroxymethyl-5alpha-cholesta-8,24-dien-3beta-ol: C30H50O2 + NADPH: C21H26N7O17P3 + oxygen: O2 <=> 4,4-dimethyl-14alpha-formyl-5alpha-cholesta-8,24-dien-3beta-ol: C30H48O2 + NADP+: C21H25N7O17P3 + 2 H2O: H2O  (CCO-CYTOSOL)

3. RXN66-305
   4,4-dimethyl-14alpha-formyl-5alpha-cholesta-8,24-dien-3beta-ol: C30H48O2 + NADPH: C21H26N7O17P3 + oxygen: O2 <=> 4,4-dimethyl-5-alpha-cholesta-8,14,24-trien-3-beta-ol: C29H46O + NADP+: C21H25N7O17P3 + H2O: H2O + formate: CHO2  (CCO-CYTOSOL)